Carbon metabolism - Candidatus Giovannonibacteria bacterium NC_groundwater_467_Ag_B-0.1um_47_26
KEGG pathway gbg01200
Organism: Candidatus Giovannonibacteria bacterium NC_groundwater_467_Ag_B-0.1um_47_26 (Prokaryotes > Bacteria > Bacteria incertae sedis > Bacteria candidate phyla)
Genes are placed on KEGG's reference pathway by orthology. The organism may not use every step.
Only part of this genome's gene assignments is listed here.
Class: Pathway map

Reactions:
3-Phospho-D-glyceroyl phosphate <=> D-Glyceraldehyde 3-phosphate. D-Glyceraldehyde 3-phosphate + Orthophosphate + NAD+ <=> 3-Phospho-D-glyceroyl phosphate + NADH + H+ (R01061, EC 1.2.1.12). Catalysed by glyceraldehyde 3-phosphate dehydrogenase (phosphorylating): HYW15_02905.
